One subsystem of 1224745.3 (emmamglass/PATHGENN), a genome-scale metabolic model of Clostridioides difficile BJ08: 10 reactions and 4 genes.
The model file names no subsystems; reactions are grouped by the subsystem or pathway that their identifiers have in BiGG, VMH, KEGG or MetaCyc, so a group may be only a fragment of its pathway.
The model names genes by KEGG entries, such as cdc:CD196_1982. These are probably homologs, not this organism's own genes.

reaction | equation | compartment | EC | gene rule | PMID
O-Phospho-4-hydroxy-L-threonine phospho-lyase (adding water) | 4-(Phosphonooxy)-threonine + H2O => 4-Hydroxy-L-threonine + Phosphate | cytosol | 4.2.3.1 | cdc:CD196_1982 | -
2.7.1.35 (Plastidal) | Pyridoxol + ATP <=> Pyridoxine phosphate + ADP + H+ | cytosol | 2.7.1.-, 2.7.1.35 | cdf:CD630_13530 | -
1.4.3.5 (Plastidal) | O2 + Pyridoxine phosphate => Pyridoxal phosphate + H2O2 | cytosol | 1.4.3.5 | metz:METMT2_0748 | -
Rxnbwi-11.D | Pyridoxal + ATP <=> Pyridoxal phosphate + ADP + H+ | cytosol | 2.7.1.35 | cdf:CD630_13530 | -
2.7.1.35 (Plastidal) | PM + ATP <=> Pyridoxamine phosphate + ADP + H+ | cytosol | 2.7.1.35 | cdf:CD630_13530 | -
1.4.3.5 (Plastidal) | H2O + O2 + Pyridoxamine phosphate => NH3 + Pyridoxal phosphate + H2O2 | cytosol | 1.4.3.5 | metz:METMT2_0748 | -
NAD-dependent threonine 4-phosphate dehydrogenase | NAD + 4-(Phosphonooxy)-threonine <=> 2-Amino-3-oxo-4-phosphonooxybutyrate + NADH + H+ | cytosol | 1.1.1.262 | rhj:HZY79_12550 | -
rxn05116 | H+ + 2-Amino-3-oxo-4-phosphonooxybutyrate => 3-Amino-2-oxopropyl phosphate + CO2 | cytosol | - | rhj:HZY79_12550 | -
Pyridoxine:oxygen oxidoreductase (deaminating) | O2 + Pyridoxol => H2O2 + Pyridoxal | cytosol | 1.1.3.12, 1.4.3.5 | metz:METMT2_0748 | -
Pyridoxamine:oxygen oxidoreductase (deaminating) | PM + H2O + O2 => NH3 + H2O2 + Pyridoxal | cytosol | 1.4.3.5 | metz:METMT2_0748 | -

Subsystem: Vitamin B6 metabolism